Limonene and pinene degradation in an organism or community that the file does not name
Subsystem of 1496.6006.PATRIC.KEGGprot.bhi (csbl/cdifficile_diet_interactions), a genome-scale metabolic model of an organism or community that the file does not name. It holds 3 reactions and 4 genes.
The model file names no subsystems; reactions are grouped by the subsystem or pathway that their identifiers have in BiGG, VMH, KEGG or MetaCyc, so a group may be only a fragment of its pathway.
Gene identifiers with a prefix, such as lmoi:VV02_16325, appear to be sequence matches in KEGG and can belong to other species.

1. 4-isopropenyl-7-methyloxepan-2-one lactonohydrolase (rxn14136_c), EC 3.1.1.83
   (4S,7R)-4-Isopropenyl-7-methyl-2-oxo-oxepanone + H2O → (3S)-6-Hydroxy-3-isopropenyl-heptanoate + H+  (cytosol)
   Genes: lmoi:VV02_16325 or kphy:AOZ06_24390

2. Perillyl-alcohol:NAD+ oxidoreductase (rxn02772_c), EC 1.1.1.144
   Perillyl alcohol + NAD ⇌ Perillaldehyde + NADH + H+  (cytosol)
   Genes: ag:AAC25032

3. Aldehyde:NAD+ oxidoreductase (rxn04234_c), EC 1.2.1.3
   H2O + NAD + Perillaldehyde ⇌ Perillic acid + NADH + 2 H+  (cytosol)
   Genes: cdf:CD630_22060

Genes: lmoi:VV02_16325, kphy:AOZ06_24390, ag:AAC25032, cdf:CD630_22060